Pinene, camphor and geraniol degradation - Escherichia coli O55:H7 CB9615 (EPEC)
KEGG pathway eok00907
Organism: Escherichia coli O55:H7 CB9615 (EPEC) (Prokaryotes > Bacteria > Enterobacteria > Escherichia)
Projected from a reference pathway through KEGG orthologs, so not all of it need apply to this organism.
Class: Metabolism > Metabolism of terpenoids and polyketides

Reactions
- Geraniol => Geranial. Geraniol + NADP+ <=> Geranial + NADPH + H+ (R03581, EC 1.1.1.183). Catalysed by alcohol/geraniol dehydrogenase (NADP+): yjgB (G2583_5094).
- 7-Methyl-3-oxo-6-octenoyl-CoA => 5-Methylhex-4-enoyl-CoA. 7-Methyl-3-oxo-6-octenoyl-CoA + CoA <=> 5-Methylhex-4-enoyl-CoA + Acetyl-CoA (R08091, EC 2.3.1.16). Catalysed by acetyl-CoA acyltransferase: fadI (G2583_2878), fadA (G2583_4643).
- (2E)-5-Methylhexa-2,4-dienoyl-CoA => 3-Hydroxy-5-methylhex-4-enoyl-CoA. (2E)-5-Methylhexa-2,4-dienoyl-CoA + H2O <=> 3-Hydroxy-5-methylhex-4-enoyl-CoA (R08093, EC 4.2.1.17). Catalysed by 3-hydroxyacyl-CoA dehydrogenase / enoyl-CoA hydratase / 3-hydroxybutyryl-CoA epimerase: fadJ (G2583_2877); 3-hydroxyacyl-CoA dehydrogenase / enoyl-CoA hydratase / 3-hydroxybutyryl-CoA epimerase / enoyl-CoA isomerase: fadB (G2583_4644).
- 3-Hydroxy-5-methylhex-4-enoyl-CoA => 5-Methyl-3-oxo-4-hexenoyl-CoA. 3-Hydroxy-5-methylhex-4-enoyl-CoA + NAD+ <=> 5-Methyl-3-oxo-4-hexenoyl-CoA + NADH + H+ (R08094, EC 1.1.1.35). Catalysed by 3-hydroxyacyl-CoA dehydrogenase / enoyl-CoA hydratase / 3-hydroxybutyryl-CoA epimerase: fadJ; 3-hydroxyacyl-CoA dehydrogenase / enoyl-CoA hydratase / 3-hydroxybutyryl-CoA epimerase / enoyl-CoA isomerase: fadB.
- 5-Methyl-3-oxo-4-hexenoyl-CoA => 3-Methylcrotonyl-CoA. 5-Methyl-3-oxo-4-hexenoyl-CoA + CoA <=> 3-Methylcrotonyl-CoA + Acetyl-CoA (R08095, EC 2.3.1.16). Catalysed by acetyl-CoA acyltransferase: fadI, fadA.
- cis-2-Methyl-5-isopropylhexa-2,5-dienoyl-CoA => 3-Hydroxy-2,6-dimethyl-5-methylene-heptanoyl-CoA. cis-2-Methyl-5-isopropylhexa-2,5-dienoyl-CoA + H2O <=> 3-Hydroxy-2,6-dimethyl-5-methylene-heptanoyl-CoA (R06411, EC 4.2.1.17). Catalysed by 3-hydroxyacyl-CoA dehydrogenase / enoyl-CoA hydratase / 3-hydroxybutyryl-CoA epimerase: fadJ; 3-hydroxyacyl-CoA dehydrogenase / enoyl-CoA hydratase / 3-hydroxybutyryl-CoA epimerase / enoyl-CoA isomerase: fadB.
- trans-2-Methyl-5-isopropylhexa-2,5-dienoyl-CoA => 3-Hydroxy-2,6-dimethyl-5-methylene-heptanoyl-CoA. trans-2-Methyl-5-isopropylhexa-2,5-dienoyl-CoA + H2O <=> 3-Hydroxy-2,6-dimethyl-5-methylene-heptanoyl-CoA (R06412, EC 4.2.1.17). Catalysed by 3-hydroxyacyl-CoA dehydrogenase / enoyl-CoA hydratase / 3-hydroxybutyryl-CoA epimerase: fadJ; 3-hydroxyacyl-CoA dehydrogenase / enoyl-CoA hydratase / 3-hydroxybutyryl-CoA epimerase / enoyl-CoA isomerase: fadB.
- Nerol => cis-Citral. Nerol + NADP+ <=> cis-Citral + NADPH + H+ (R08083, EC 1.1.1.183). Catalysed by alcohol/geraniol dehydrogenase (NADP+): yjgB.
